Inositol phosphate metabolism in an organism or community that the file does not name
Subsystem of GintestinalisAssemblageEP15 (maureencarey/paradigm), a genome-scale metabolic model of an organism or community that the file does not name. It holds 3 reactions and 1 gene.
The model file names no subsystems; reactions are grouped by the subsystem or pathway that their identifiers have in BiGG, VMH, KEGG or MetaCyc, so a group may be only a fragment of its pathway.

1. Myo-inositol-3-phosphate synthase (g6p-A) (MI3PSA)
   Alpha-D-glucose 6 phosphate => 1D-myo-Inositol 3-phosphate  (cytosol)
   Genes: GLP15_553-t26_1-p1

2. Myo Inositol 1 phosphate synthase (MI1PS), EC 5.5.1.4
   D-Glucose 6-phosphate => 1D-myo-Inositol 1-phosphate  (cytosol)
   Genes: GLP15_553-t26_1-p1

3. Myo-inositol-3-phosphate synthase (g6p-B) (MI3PSB), EC 5.5.1.4
   Beta D glucose 6 phosphate => 1D-myo-Inositol 3-phosphate  (cytosol)
   Genes: GLP15_553-t26_1-p1